adenine and adenosine salvage II in an organism or community that the file does not name
Subsystem of C_symbiosum (DriesClose/Validation-PaRMMoSaHN), a genome-scale metabolic model of an organism or community that the file does not name. It holds 6 reactions and 5 genes.

1. Adenosine ribohydrolase (rxn00927_c0), EC 3.2.2.1
   H2O + Adenosine => Adenine + D-Ribose  (cytosol)
   Genes: NOEMGP_18195 or NOEMGP_19175
   KEGG R01245; MetaNetX MNXR95459

2. AMP:diphosphate phospho-D-ribosyltransferase (rxn00139_c0), EC 2.4.2.7
   PRPP + Adenine => PPi + H+ + AMP  (cytosol)
   Genes: NOEMGP_12715 or NOEMGP_18000
   KEGG R00190; MetaNetX MNXR95482

3. Adenosine ribohydrolase (rxn15162_c0), EC 3.2.2.1
   H2O + Adenosine <=> Adenine + beta-D-Ribofuranose  (cytosol)
   Genes: NOEMGP_18195 or NOEMGP_19175

4. GMP:diphosphate 5-phospho-alpha-D-ribosyltransferase (rxn00915_c0), EC 2.4.2.22
   PRPP + Guanine => PPi + H+ + GMP  (cytosol)
   Genes: NOEMGP_08890 or NOEMGP_12715 or NOEMGP_18000
   KEGG R01229; MetaNetX MNXR100409

5. 1-(5'-Phosphoribosyl)-5-amino-4-imidazolecarboxamide:pyrophosphate phosphoribosyltransferase (rxn03039_c0), EC 2.4.2.7
   PRPP + 5-Amino-4-imidazolecarboxyamide => PPi + H+ + AICAR  (cytosol)
   Genes: NOEMGP_18000
   KEGG R04378; MetaNetX MNXR95483

6. adenine phosphoribosyltransferase (rxn12778_c0), EC 2.4.2.7
   PPi + H+ + AICAR <=> PRPP + C04051  (cytosol)
   Genes: NOEMGP_18000
   KEGG R04378; MetaNetX MNXR95483